One subsystem of AGORA2 Porphyromonas gingivalis A7436, a genome-scale metabolic model of Porphyromonas gingivalis A7436, version 2.01: 17 reactions and 7 genes.
Reactions are grouped by the subsystem they have in other AGORA2 strains.

1. acyl-CoA dehydrogenase (Isobutiryl-CoA), EC 1.3.8.1
   2 isobutyryl-CoA(4-) + O2 → 2 2-Methylprop-2-enoyl-CoA + 2 H2O  (cytoplasm)
   Genes: Porphyromonas_gingivalis_A7436__.RAST.CDS.981

2. 3 hydroxyisobutyrate dehydrogenase, EC 1.1.1.31
   3-hydroxy-2-methylpropanoate + NAD+ → 2-methyl-3-oxopropanoate + H+ + NADH  (cytoplasm)
   Genes: Porphyromonas_gingivalis_A7436__.RAST.CDS.977

3. Isoleucine Transaminase, EC 2.6.1.42
   2-Oxoglutarate + L-isoleucine ⇌ 3-methyl-2-oxopentanoate + L-glutamate  (cytoplasm)
   Genes: Porphyromonas_gingivalis_A7436__.RAST.CDS.775

4. 2-oxoisovalerate dehydrogenase (acylating; 3-methyl-2-oxopentanoate), EC 1.2.1.25
   3-methyl-2-oxopentanoate + CoA + NAD+ → 2-methylbutanoyl-CoA(4-) + CO2 + NADH  (cytoplasm)

5. (S)-2-methylbutanoyl-coa[c]:acceptor 2,3-oxidoreductase, EC 1.3.8.1, 1.3.8.7, 1.3.99.12
   2-methylbutanoyl-CoA(4-) + FAD ⇌ 2-methylcrotonoyl-CoA(4-) + FADH2  (cytoplasm)

6. (S)-2-methylbutanoyl-CoA:oxygen 2,3-oxidoreductase, EC 1.3.8.1
   2 2-methylbutanoyl-CoA(4-) + O2 → 2 2-methylcrotonoyl-CoA(4-) + 2 H2O  (cytoplasm)
   Genes: Porphyromonas_gingivalis_A7436__.RAST.CDS.981

7. Leucine Transaminase, EC 2.6.1.42, 2.6.1.6, 2.6.1.67
   2-Oxoglutarate + L-leucine ⇌ 4-methyl-2-oxopentanoate + L-glutamate  (cytoplasm)
   Genes: Porphyromonas_gingivalis_A7436__.RAST.CDS.775

8. 2-oxoisovalerate dehydrogenase (acylating; 4-methyl-2-oxopentaoate), EC 1.2.1.25
   4-methyl-2-oxopentanoate + CoA + NAD+ ⇌ CO2 + Isovaleryl-CoA + NADH  (cytoplasm)

9. 3-Methylbutanoyl-CoA:(acceptor) 2,3-oxidoreductase, EC 1.3.8.4
   FAD + Isovaleryl-CoA ⇌ 3-methylbut-2-enoyl-CoA(4-) + FADH2  (cytoplasm)

10. Methylcrotonyl-CoA carboxylase, EC 6.4.1.4
   3-methylbut-2-enoyl-CoA(4-) + ATP + Bicarbonate ⇌ trans-3-methylglutaconyl-CoA(5-) + ADP + H+ + phosphate  (cytoplasm)

11. (S)-3-Hydroxy-3-methylglutaryl-CoA hydro-lyase, EC 4.2.1.18
   Hydroxymethylglutaryl-CoA ⇌ trans-3-methylglutaconyl-CoA(5-) + H2O  (cytoplasm)

12. Valine Transaminase, EC 2.6.1.42, 2.6.1.6
   2-Oxoglutarate + L-valine ⇌ 3-methyl-2-oxobutanoate + L-glutamate  (cytoplasm)
   Genes: Porphyromonas_gingivalis_A7436__.RAST.CDS.775

13. Leucine oxidation by gut bacteria
   2 H2O + 3 L-leucine → CO2 + 2 Isocaproate + Isovalerate, 3-Methylbutanoate + 3 Ammonium  (cytoplasm)

14. 2-Methylacetyl-CoA thiolase, EC 2.3.1.16
   2-methylacetoacetyl-CoA(4-) + CoA → Acetyl-CoA + Propanoyl-CoA  (cytoplasm)

15. Methylmalonyl Coenzyme A Decarboxylase, EC 4.1.1.9
   H+ + (S)-methylmalonyl-CoA(5-) → CO2 + Propanoyl-CoA  (cytoplasm)
   Genes: Porphyromonas_gingivalis_A7436__.RAST.CDS.411 or Porphyromonas_gingivalis_A7436__.RAST.CDS.407

16. 3-oxoacid CoA-transferase (Succinyl-CoA: acetoacetate), EC 2.8.3.5
   Acetoacetate + Succinyl-CoA ⇌ Acetoacetyl-CoA + Succinate  (cytoplasm)
   Genes: Porphyromonas_gingivalis_A7436__.RAST.CDS.991 and Porphyromonas_gingivalis_A7436__.RAST.CDS.982

17. Valine oxidation by gut bacteria
   4 H2O + 5 L-valine → CO2 + H+ + 6 Isobutyrate, 2-Methylpropanoate + 5 Ammonium  (cytoplasm)

Genes: Porphyromonas_gingivalis_A7436__.RAST.CDS.981, Porphyromonas_gingivalis_A7436__.RAST.CDS.977, Porphyromonas_gingivalis_A7436__.RAST.CDS.775, Porphyromonas_gingivalis_A7436__.RAST.CDS.411, Porphyromonas_gingivalis_A7436__.RAST.CDS.407, Porphyromonas_gingivalis_A7436__.RAST.CDS.991, Porphyromonas_gingivalis_A7436__.RAST.CDS.982

Subsystem: Valine, leucine, and isoleucine metabolism